BiGGr 562_59071: Pentose phosphate pathway
Organism: Escherichia coli (genome 562.59071)
12 reactions and 13 genes.
The model file names no subsystems; reactions are grouped by the subsystem or pathway that their identifiers have in BiGG, VMH, KEGG or MetaCyc, so a group may be only a fragment of its pathway.

1. glucose 6-phosphate dehydrogenase, EC 1.1.1.363, 1.1.1.49
   D-glucopyranose 6-phosphate(2-) + NADP(3-) <-> 6-O-phosphonato-D-glucono-1,5-lactone(2-) + hydron + NADPH(4-)  (cytosol)
   Genes: OMCLBPEP_04469

2. 6-phosphogluconolactonase, EC 3.1.1.31
   6-O-phosphonato-D-glucono-1,5-lactone(2-) + H2O -> 6-phosphonatooxy-D-gluconate + hydron  (cytosol)
   Genes: OMCLBPEP_03254

3. 6-phosphogluconate dehydratase, EC 4.2.1.12
   6-phosphonatooxy-D-gluconate -> 2-dehydro-3-deoxy-6-phosphonato-D-gluconate(3-) + H2O  (cytosol)
   Genes: OMCLBPEP_04468

4. 2-dehydro-3-deoxy-phosphogluconate aldolase, EC 4.1.2.14, 4.1.2.55
   2-dehydro-3-deoxy-6-phosphonato-D-gluconate(3-) -> glyceraldehyde 3-phosphate(2-) + pyruvate  (cytosol)
   Genes: OMCLBPEP_04467

5. transaldolase, EC 2.2.1.2
   glyceraldehyde 3-phosphate(2-) + sedoheptulose 7-phosphate(2-) <-> D-erythrose 4-phosphate(2-) + beta-D-fructofuranose 6-phosphate(2-)  (cytosol)
   Genes: OMCLBPEP_02538 or OMCLBPEP_01431

6. Sedoheptulose 1,7-bisphosphate D-glyceraldehyde-3-phosphate-lyase, EC 4.1.2, 4.1.2.13
   sedoheptulose 1,7-bisphosphate(4-) <-> glycerone phosphate(2-) + D-erythrose 4-phosphate(2-)  (cytosol)
   Genes: OMCLBPEP_00968

7. transketolase, EC 2.2.1.1
   D-erythrose 4-phosphate(2-) + D-xylulose 5-phosphate(2-) <-> beta-D-fructofuranose 6-phosphate(2-) + glyceraldehyde 3-phosphate(2-)  (cytosol)
   Genes: OMCLBPEP_00954 or OMCLBPEP_01430

8. transketolase, EC 2.2.1.1
   D-ribofuranose 5-phosphate(2-) + D-xylulose 5-phosphate(2-) <-> glyceraldehyde 3-phosphate(2-) + sedoheptulose 7-phosphate(2-)  (cytosol)
   Genes: OMCLBPEP_00954 or OMCLBPEP_01430

9. phosphofructokinase (s7p), EC 2.7.1, 2.7.1.11
   ATP(4-) + sedoheptulose 7-phosphate(2-) -> ADP(3-) + hydron + sedoheptulose 1,7-bisphosphate(4-)  (cytosol)
   Genes: OMCLBPEP_04702

10. phosphogluconate dehydrogenase, EC 1.1.1.351, 1.1.1.44
   6-phosphonatooxy-D-gluconate + NADP(3-) -> CO2 + NADPH(4-) + D-ribulose 5-phosphate(2-)  (cytosol)
   Genes: OMCLBPEP_01858

11. ribulose 5-phosphate 3-epimerase, EC 5.1.3.1
   D-ribulose 5-phosphate(2-) <-> D-xylulose 5-phosphate(2-)  (cytosol)
   Genes: OMCLBPEP_00359

12. ribose-5-phosphate isomerase, EC 5.3.1.6
   D-ribofuranose 5-phosphate(2-) <-> D-ribulose 5-phosphate(2-)  (cytosol)
   Genes: OMCLBPEP_00979